LPL_RA8 (Devlin-Moyer/macaw): anaerobic energy metabolism (invertebrates, cytosol)
Organism: Lactiplantibacillus plantarum WCFS1
3 reactions and 3 genes.

1. alanine racemase (ALARACECAT-RXN), EC 5.1.1.1
   L-alanine ⇌ D-alanine  (system)
   Genes: lp_0523

2. aspartate transaminase;aspartate aminotransferase (ASPAMINOTRANS-RXN), EC 2.6.1.1
   2-oxoglutarate + L-aspartate ⇌ L-glutamate + oxaloacetate  (system)
   Genes: lp_1739

3. pyruvate kinase (PEPDEPHOS-RXN), EC 2.7.1.40
   ADP + phosphoenolpyruvate + H+ → ATP + pyruvate  (system)
   Genes: lp_1897